Cardiolipin Biosynthesis CL(i-12:0/15:0/24:0/25:0) (SMP0311582)

Organism: Mus musculus
Category: Metabolite Pathway / Metabolic

Summary:
Cardiolipin (CL) is an important component of the inner mitochondrial membrane where it constitutes about 20% of the total lipid composition. It is essential for the optimal function of numerous enzymes that are involved in mitochondrial energy metabolism (Wikipedia). Cardiolipin biosynthesis occurs mainly in the mitochondria, but there also exists an alternative synthesis route for CDP-diacylglycerol that takes place in the endoplasmic reticulum. This second route may supplement this pathway. All membrane-localized enzymes are coloured dark green in the image. First, dihydroxyacetone phosphate (or glycerone phosphate) from glycolysis is used by the cytosolic enzyme glycerol-3-phosphate dehydrogenase [NAD(+)] to synthesize sn-glycerol 3-phosphate. Second, the mitochondrial outer membrane enzyme glycerol-3-phosphate acyltransferase esterifies an acyl-group to the sn-1 position of sn-glycerol 3-phosphate to form 1-acyl-sn-glycerol 3-phosphate (lysophosphatidic acid or LPA). Third, the enzyme 1-acyl-sn-glycerol-3-phosphate acyltransferase converts LPA into phosphatidic acid (PA or 1,2-diacyl-sn-glycerol 3-phosphate) by esterifying an acyl-group to the sn-2 position of the glycerol backbone. PA is then transferred to the inner mitochondrial membrane to continue cardiolipin synthesis. Fourth, magnesium-dependent phosphatidate cytidylyltransferase catalyzes the conversion of PA into CDP-diacylglycerol. Fifth, CDP-diacylglycerol--glycerol-3-phosphate 3-phosphatidyltransferase synthesizes phosphatidylglycerophosphate (PGP). Sixth, phosphatidylglycerophosphatase and protein-tyrosine phosphatase dephosphorylates PGP to form phosphatidylglycerol (PG). Last, cardiolipin synthase catalyzes the synthesis of cardiolipin by transferring a phosphatidyl group from a second CDP-diacylglycerol to PG. It requires a divalent metal cation cofactor.

References:
PMID 3027100, PMID 3755721, PMID 3015943, PMID 1721057, PMID 16682971, PMID 16141072